Propanoate metabolism - Colwellia sp. MT41
KEGG pathway com00640
Organism: Colwellia sp. MT41 (Prokaryotes > Bacteria > other Gammaproteobacteria > Colwellia)
Projected from a reference pathway through KEGG orthologs, so not all of it need apply to this organism.
Class: Metabolism > Carbohydrate metabolism

Methylcitrate cycle (module M00982, complete in this genome)
Step 1: Oxaloacetate + Propanoyl-CoA <=> 2-Methylcitrate. 2-Methylcitrate + CoA <=> Propanoyl-CoA + Oxaloacetate + H2O (R00931, EC 2.3.3.5). Catalysed by 2-methylcitrate synthase: CMT41_08200.
Step 2: 2-Methylcitrate => 2-Methyl-trans-aconitate. 2-Methylcitrate <=> 2-Methyl-trans-aconitate + H2O (R11263, EC 4.2.1.117). Catalysed by 2-methylcitrate dehydratase (2-methyl-trans-aconitate forming): CMT41_08205.
Step 3: 2-Methyl-trans-aconitate <=> (Z)-But-2-ene-1,2,3-tricarboxylate (R11264, EC 5.3.3.-). Catalysed by 2-methylaconitate isomerase: CMT41_08210.
Step 4: (Z)-But-2-ene-1,2,3-tricarboxylate <=> (2S,3R)-3-Hydroxybutane-1,2,3-tricarboxylate. (2S,3R)-3-Hydroxybutane-1,2,3-tricarboxylate <=> (Z)-But-2-ene-1,2,3-tricarboxylate + H2O (R04425, EC 4.2.1.99). Catalysed by aconitate hydratase 2 / 2-methylisocitrate dehydratase: CMT41_17115, CMT41_17120.
Step 5: (2S,3R)-3-Hydroxybutane-1,2,3-tricarboxylate <=> Succinate. (2S,3R)-3-Hydroxybutane-1,2,3-tricarboxylate <=> Pyruvate + Succinate (R00409, EC 4.1.3.30). Catalysed by isocitrate/methylisocitrate lyase: CMT41_04935; methylisocitrate lyase: prpB (CMT41_08195).
Step 6: Succinate => Fumarate. Quinone + Succinate <=> Hydroquinone + Fumarate (R02164, EC 1.3.5.1). Catalysed by succinate dehydrogenase flavoprotein subunit: sdhA (CMT41_10095); succinate dehydrogenase iron-sulfur subunit: sdhB (CMT41_10090); succinate dehydrogenase cytochrome b subunit: CMT41_10105; succinate dehydrogenase membrane anchor subunit: sdhD (CMT41_10100).
Step 7: Fumarate => (S)-Malate. (S)-Malate <=> Fumarate + H2O (R01082, EC 4.2.1.2). Catalysed by fumarate hydratase, class I: CMT41_12420; fumarate hydratase, class II: aspA (CMT41_10475).
Step 8: (S)-Malate => Oxaloacetate. (S)-Malate + NAD+ <=> Oxaloacetate + NADH + H+ (R00342, EC 1.1.1.37). Catalysed by malate dehydrogenase: CMT41_15765.

Further reactions
* Propenoyl-CoA <=> 3-Hydroxypropionyl-CoA. 3-Hydroxypropionyl-CoA <=> Propenoyl-CoA + H2O (R03045, EC 4.2.1.17). Catalysed by 3-hydroxyacyl-CoA dehydrogenase / enoyl-CoA hydratase / 3-hydroxybutyryl-CoA epimerase: fadJ (CMT41_06950); 3-hydroxyacyl-CoA dehydrogenase / enoyl-CoA hydratase / 3-hydroxybutyryl-CoA epimerase / enoyl-CoA isomerase: fadB (CMT41_01670).
* 3-Oxopropanoate => Acetyl-CoA. 3-Oxopropanoate + CoA + NAD+ <=> Acetyl-CoA + CO2 + NADH + H+ (R00705, EC 1.2.1.18, 1.2.1.27). Catalysed by malonate-semialdehyde dehydrogenase (acetylating) / methylmalonate-semialdehyde dehydrogenase: CMT41_05910.
* 3-Oxopropanoate => Acetyl-CoA. 3-Oxopropanoate + CoA + NADP+ <=> Acetyl-CoA + CO2 + NADPH + H+ (R00706, EC 1.2.1.18). Catalysed by malonate-semialdehyde dehydrogenase (acetylating) / methylmalonate-semialdehyde dehydrogenase: CMT41_05910.
* Propanoyl-CoA <=> Propionyladenylate. Propionyladenylate + CoA <=> AMP + Propanoyl-CoA (R00926, EC 6.2.1.1). Catalysed by acetyl-CoA synthetase: CMT41_13785.
* Propionyladenylate <=> Propanoate. ATP + Propanoate <=> Diphosphate + Propionyladenylate (R01354, EC 6.2.1.1). Catalysed by acetyl-CoA synthetase: CMT41_13785.
* Propanoyl phosphate <=> Propanoyl-CoA. Propanoyl-CoA + Orthophosphate <=> Propanoyl phosphate + CoA (R00921, EC 2.3.1.8). Catalysed by phosphate acetyltransferase: CMT41_06855.
* Thiamin diphosphate + 2-Oxobutanoate => 2-(alpha-Hydroxypropyl)thiamine diphosphate. 2-Oxobutanoate + Thiamin diphosphate <=> 2-(alpha-Hydroxypropyl)thiamine diphosphate + CO2 (R10996, EC 1.2.4.4). Catalysed by 2-oxoisovalerate dehydrogenase E1 component subunit alpha: CMT41_06085; 2-oxoisovalerate dehydrogenase E1 component subunit beta: CMT41_06090.
* 2-(alpha-Hydroxypropyl)thiamine diphosphate + Enzyme N6-(lipoyl)lysine <=> Enzyme N6-(S-propyldihydrolipoyl)lysine + Thiamin diphosphate (R10997, EC 1.2.4.4). Catalysed by 2-oxoisovalerate dehydrogenase E1 component subunit alpha: CMT41_06085; 2-oxoisovalerate dehydrogenase E1 component subunit beta: CMT41_06090.
* Enzyme N6-(S-propyldihydrolipoyl)lysine => Enzyme N6-(dihydrolipoyl)lysine + Propanoyl-CoA. Propanoyl-CoA + Enzyme N6-(dihydrolipoyl)lysine <=> CoA + Enzyme N6-(S-propyldihydrolipoyl)lysine (R10998, EC 2.3.1.168). Catalysed by 2-oxoisovalerate dehydrogenase E2 component (dihydrolipoyl transacylase): CMT41_06095.
* Enzyme N6-(dihydrolipoyl)lysine => Enzyme N6-(lipoyl)lysine. Enzyme N6-(dihydrolipoyl)lysine + NAD+ <=> Enzyme N6-(lipoyl)lysine + NADH + H+ (R07618, EC 1.8.1.4). Catalysed by dihydrolipoyl dehydrogenase: CMT41_17155.
* Propanoate <=> Propanoyl phosphate. ATP + Propanoate <=> ADP + Propanoyl phosphate (R01353, EC 2.7.2.1). Catalysed by acetate kinase: CMT41_06860.
* beta-Alanine <=> 3-Oxopropanoate. beta-Alanine + 2-Oxoglutarate <=> 3-Oxopropanoate + L-Glutamate (R00908, EC 2.6.1.19). Catalysed by 4-aminobutyrate aminotransferase / (S)-3-amino-2-methylpropionate transaminase / 5-aminovalerate transaminase: CMT41_08735.
* Acetyl-CoA => Malonyl-CoA. ATP + Acetyl-CoA + HCO3- <=> ADP + Orthophosphate + Malonyl-CoA (R00742, EC 6.4.1.2). Catalysed by acetyl-CoA carboxylase, biotin carboxylase subunit: CMT41_03480; acetyl-CoA carboxylase carboxyl transferase subunit alpha: CMT41_06030; acetyl-CoA carboxylase carboxyl transferase subunit beta: CMT41_13235; acetyl-CoA carboxylase biotin carboxyl carrier protein: CMT41_03485.
* (S)-Methylmalonate semialdehyde => Propanoyl-CoA. (S)-Methylmalonate semialdehyde + CoA + NAD+ <=> Propanoyl-CoA + CO2 + NADH + H+ (R00935, EC 1.2.1.27). Catalysed by malonate-semialdehyde dehydrogenase (acetylating) / methylmalonate-semialdehyde dehydrogenase: CMT41_05910.
* Succinate <=> Succinyl-CoA. ATP + Succinate + CoA <=> ADP + Orthophosphate + Succinyl-CoA (R00405, EC 6.2.1.5). Catalysed by succinyl-CoA synthetase alpha subunit: CMT41_10070; succinyl-CoA synthetase beta subunit: sucC (CMT41_10075).
* Glycerone phosphate => Methylglyoxal. Glycerone phosphate <=> Methylglyoxal + Orthophosphate (R01016, EC 4.2.3.3). Catalysed by methylglyoxal synthase: CMT41_06805.
* Methylglyoxal => Hydroxyacetone. Methylglyoxal + NADPH + H+ <=> Hydroxyacetone + NADP+ (R02528, EC 1.1.1.-). Catalysed by NADP-dependent alcohol dehydrogenase: CMT41_03065.

Modules complete in this genome
* Methylcitrate cycle (M00982)
